Glycine, serine and threonine metabolism in an organism or community that the file does not name
Subsystem of lane122s000601_bin.3.s (franciscozorrilla/soil_auxo), a genome-scale metabolic model of an organism or community that the file does not name. It holds 4 reactions and 2 genes.
The model file names no subsystems; reactions are grouped by the subsystem or pathway that their identifiers have in BiGG, VMH, KEGG or MetaCyc, so a group may be only a fragment of its pathway.

- Glycine + H+ + Succinyl-CoA ⇌ 5-Amino-4-oxopentanoate + CO2 + CoA in the cytosol. ALAS, no gene assigned.
- Choline + NADP+ → Betaine aldehyde + H+ + NADPH in the cytosol. CHOLD3, no gene assigned.
- Betaine aldehyde + H2O + NAD+ → Glycine betaine + 2 H+ + NADH in the cytosol. Betaine-aldehyde dehydrogenase (EC 1.2.1.8), encoded by NODE_1_length_1019408_cov_8_645550_129. Rhea 15305, 15306; KEGG R02565; MetaNetX MNXR96237.
- 2-Oxobutanoate + CoA + NAD+ → CO2 + NADH + Propanoyl-CoA in the cytosol. 2-Oxobutanoate dehydrogenase, cytosolic, encoded by NODE_2_length_952216_cov_8_265472_146. Rhea 33223, 33224; MetaNetX MNXR102133.